One subsystem of Lactobacillus plantarum strain Lp820 (Tjmoutinho/Lactobacillus), a genome-scale metabolic model of Lactiplantibacillus plantarum: 4 reactions and 4 genes.
The model file names no subsystems; reactions are grouped by the subsystem or pathway that their identifiers have in BiGG, VMH, KEGG or MetaCyc, so a group may be only a fragment of its pathway.

1. N-Acetyl-beta-alanine amidohydrolase, EC 3.5.1.21
   H2O + N-Acetyl-beta-alanine ⇌ Acetate + beta-Alanine  (cytosol)
   Genes: 1590_._585_._peg_._2011

2. 3-aminopropanal:NAD+ oxidoreductase, EC 1.2.1.-, 1.2.1.19, 1.2.1.3
   NADH + 2 H+ + beta-Alanine ⇌ H2O + NAD + 3-Aminopropanal  (cytosol)
   Genes: 1590_._585_._peg_._297

3. beta-alanyl-CoA ammonia-lyase (acryloyl-CoA-forming), EC 4.3.1.6
   beta-Alanyl-CoA ⇌ NH3 + Acrylyl-CoA  (cytosol)
   Genes: 1590_._585_._peg_._2426

4. L-aspartate 1-carboxy-lyase (beta-alanine-forming), EC 4.1.1.11, 4.1.1.15
   L-Aspartate + H+ → CO2 + beta-Alanine  (cytosol)
   Genes: 1590_._585_._peg_._79

Subsystem: beta-Alanine metabolism